ecoli_k12 (kshitijtandon/fisabio-gapseq-workshop): 1,3-propanediol biosynthesis (engineered)
Organism: an organism or community that the file does not name
28 reactions and 8 genes.

1. ATP:D-glucose 6-phosphotransferase (rxn00216_c0), EC 2.7.1.1, 2.7.1.2
   D-Glucose + ATP => H+ + ADP + D-glucose-6-phosphate  (cytosol)
   Genes: NP_414928.2 or NP_415637.1
   KEGG R00299; MetaNetX MNXR100612

2. D-glucose-6-phosphate aldose-ketose-isomerase (rxn00558_c0), EC 5.3.1.9
   D-glucose-6-phosphate <=> D-fructose-6-phosphate  (cytosol)
   Genes: NP_418449.1
   KEGG R00771; MetaNetX MNXR106678

3. ATP:D-fructose-6-phosphate 1-phosphotransferase (rxn00545_c0), EC 2.7.1.11
   ATP + D-fructose-6-phosphate => H+ + ADP + D-fructose-1,6-bisphosphate  (cytosol)
   Genes: NP_418351.1
   KEGG R00756; MetaNetX MNXR106666

4. D-fructose-1,6-bisphosphate D-glyceraldehyde-3-phosphate-lyase (glycerone-phosphate-forming) (rxn00786_c0), EC 4.1.2.13, 4.1.2.7
   D-fructose-1,6-bisphosphate <=> Glycerone-phosphate + Glyceraldehyde3-phosphate  (cytosol)
   Genes: NP_416600.4
   KEGG R01068; MetaNetX MNXR99459

5. sn-Glycerol-3-phosphate:NAD+ 2-oxidoreductase (rxn00611_c0), EC 1.1.1.94
   H+ + NADH + Glycerone-phosphate => NAD + Glycerol-3-phosphate  (cytosol)
   Genes: NP_418065.1
   KEGG R00842; MetaNetX MNXR99876

6. Sedoheptulose 1,7-bisphosphate D-glyceraldehyde-3-phosphate-lyase (rxn01334_c0), EC 4.1.2.13, 4.1.2.7
   Sedoheptulose 1,7-bisphosphate <=> Glycerone-phosphate + D-Erythrose4-phosphate  (cytosol)
   Genes: NP_416600.4
   KEGG R01829; MetaNetX MNXR99461

7. D-Fructose 1-phosphate D-glyceraldehyde-3-phosphate-lyase (rxn01870_c0), EC 4.1.2.13, 4.1.2.7
   D-fructose-1-phosphate <=> Glycerone-phosphate + D-Glyceraldehyde  (cytosol)
   Genes: NP_416600.4
   KEGG R02568; MetaNetX MNXR99460

8. beta-D-fructose-1,6-bisphosphate D-glyceraldehyde-3-phosphate-lyase (glycerone-phosphate-forming) (rxn15116_c0), EC 4.1.2.13, 4.1.2.7
   1,6-di-O-phosphonato-beta-D-fructofuranose <=> Glycerone-phosphate + Glyceraldehyde3-phosphate  (cytosol)
   Genes: NP_416600.4

9. CTP:D-fructose-6-phosphate 1-phosphotransferase (rxn00554_c0), EC 2.7.1.11
   CTP + D-fructose-6-phosphate => H+ + CDP + D-fructose-1,6-bisphosphate  (cytosol)
   Genes: NP_418351.1
   KEGG R00767; MetaNetX MNXR106674

10. UTP:D-fructose-6-phosphate 1-phosphotransferase (rxn00556_c0), EC 2.7.1.11
   UTP + D-fructose-6-phosphate => H+ + UDP + D-fructose-1,6-bisphosphate  (cytosol)
   Genes: NP_418351.1
   KEGG R00769; MetaNetX MNXR106676

11. ITP:D-fructose-6-phosphate 1-phosphotransferase (rxn00557_c0), EC 2.7.1.11
   ITP + D-fructose-6-phosphate => H+ + IDP + D-fructose-1,6-bisphosphate  (cytosol)
   Genes: NP_418351.1
   KEGG R00770; MetaNetX MNXR106677

12. beta-D-Glucose 6-phosphate ketol-isomerase (rxn02380_c0), EC 5.3.1.9
   beta-D-Glucose 6-phosphate <=> D-fructose-6-phosphate  (cytosol)
   Genes: NP_418449.1

13. alpha-D-Glucose 6-phosphate ketol-isomerase (rxn01977_c0), EC 5.3.1.9
   D-glucose-6-phosphate <=> beta-D-Glucose 6-phosphate  (cytosol)
   Genes: NP_418449.1

14. ATP:beta-D-glucose 6-phosphotransferase (rxn01169_c0), EC 2.7.1.1, 2.7.1.2
   beta-D-Glucose + ATP => H+ + ADP + beta-D-Glucose 6-phosphate  (cytosol)
   Genes: NP_414928.2 or NP_415637.1
   KEGG R01600; MetaNetX MNXR107081

15. ATP:Sedoheptulose 7-phosphate 1-phosphotransferase (rxn01343_c0), EC 2.7.1.11
   ATP + Sedoheptulose7-phosphate => H+ + ADP + Sedoheptulose 1,7-bisphosphate  (cytosol)
   Genes: NP_418351.1
   KEGG R01843; MetaNetX MNXR102510

16. CTP:Sedoheptulose 7-phosphate 1-phosphotransferase (rxn01346_c0), EC 2.7.1.11
   CTP + Sedoheptulose7-phosphate => H+ + CDP + Sedoheptulose 1,7-bisphosphate  (cytosol)
   Genes: NP_418351.1

17. UTP:Sedoheptulose 7-phosphate 1-phosphotransferase (rxn01347_c0), EC 2.7.1.11
   UTP + Sedoheptulose7-phosphate => H+ + UDP + Sedoheptulose 1,7-bisphosphate  (cytosol)
   Genes: NP_418351.1

18. ITP:Sedoheptulose 7-phosphate 1-phosphotransferase (rxn01348_c0), EC 2.7.1.11
   ITP + Sedoheptulose7-phosphate => H+ + IDP + Sedoheptulose 1,7-bisphosphate  (cytosol)
   Genes: NP_418351.1

19. ATP:D-tagatose-6-phosphate 1-phosphotransferase (rxn02314_c0), EC 2.7.1.11
   ATP + D-Tagatose 6-phosphate => H+ + ADP + D-Tagatose 1,6-biphosphate  (cytosol)
   Genes: NP_416237.3 or NP_416673.1 or NP_418351.1
   KEGG R03236; MetaNetX MNXR102509

20. CTP:D-Tagatose 6-phosphate 1-phosphotransferase (rxn02315_c0), EC 2.7.1.11
   CTP + D-Tagatose 6-phosphate => H+ + CDP + D-Tagatose 1,6-biphosphate  (cytosol)
   Genes: NP_418351.1
   KEGG R03237; MetaNetX MNXR108039

21. UTP:D-Tagatose 6-phosphate 1-phosphotransferase (rxn02316_c0), EC 2.7.1.11
   UTP + D-Tagatose 6-phosphate => H+ + UDP + D-Tagatose 1,6-biphosphate  (cytosol)
   Genes: NP_418351.1
   KEGG R03238; MetaNetX MNXR108040

22. ITP:D-Tagatose 6-phosphate 1-phosphotransferase (rxn02317_c0), EC 2.7.1.11
   ITP + D-Tagatose 6-phosphate => H+ + IDP + D-Tagatose 1,6-biphosphate  (cytosol)
   Genes: NP_418351.1
   KEGG R03239; MetaNetX MNXR108041

23. ATP:alpha-D-glucose 6-phosphotransferase (rxn15249_c0), EC 2.7.1.1, 2.7.1.2
   ATP + ALPHA-D-GLUCOSE => H+ + ADP + 6-O-phosphonato-alpha-D-glucopyranose  (cytosol)
   Genes: NP_414928.2 or NP_415637.1

24. alpha-D-Glucose 6-phosphate ketol-isomerase (rxn15364_c0), EC 5.3.1.9
   6-O-phosphonato-alpha-D-glucopyranose <=> 6-O-phosphonato-beta-D-fructofuranose  (cytosol)
   Genes: NP_418449.1

25. CTP:D-fructose-6-phosphate 1-phosphotransferase (rxn15063_c0), EC 2.7.1.11
   CTP + 6-O-phosphonato-beta-D-fructofuranose => H+ + CDP + 1,6-di-O-phosphonato-beta-D-fructofuranose  (cytosol)
   Genes: NP_418351.1

26. UTP:D-fructose-6-phosphate 1-phosphotransferase (rxn15065_c0), EC 2.7.1.11
   UTP + 6-O-phosphonato-beta-D-fructofuranose => H+ + UDP + 1,6-di-O-phosphonato-beta-D-fructofuranose  (cytosol)
   Genes: NP_418351.1

27. ITP:D-fructose-6-phosphate 1-phosphotransferase (rxn15066_c0), EC 2.7.1.11
   ITP + 6-O-phosphonato-beta-D-fructofuranose => H+ + IDP + 1,6-di-O-phosphonato-beta-D-fructofuranose  (cytosol)
   Genes: NP_418351.1

28. ATP:D-fructose-6-phosphate 1-phosphotransferase (rxn15493_c0), EC 2.7.1.11
   ATP + 6-O-phosphonato-beta-D-fructofuranose => H+ + ADP + 1,6-di-O-phosphonato-beta-D-fructofuranose  (cytosol)
   Genes: NP_418351.1

Genes: NP_414928.2, NP_415637.1, NP_418351.1, NP_418449.1, NP_418065.1, NP_416600.4, NP_416237.3, NP_416673.1